AGORA2 Salmonella enterica subsp enterica serovar Agona str 33 A 05: Purine catabolism
Organism: Salmonella enterica subsp enterica serovar Agona str 33 A 05
17 reactions and 23 genes.

1. 5aizc decarboxylase, EC 4.1.1.21
   5-amino-1-(5-phospho-D-ribosyl)imidazole-4-carboxylate + proton → 5-amino-1-(5-phospho-D-ribosyl)imidazole + Carbon dioxide  (cytosol)
   Genes: (SA33_RS16310 and SA33_RS16305) or SA33_RS16310 or SA33_RS16305

2. 5-Hydroxyisourate amidohydrolase
   5-Hydroxyisourate + Water ⇌ 5-Hydroxy-2-oxo-4-ureido-2,5-dihydro-1H-imidazole-5-carboxylate + proton  (cytosol)
   Genes: WP_000126601.1 or WP_000459942.1 or SA33_RS18615

3. Adenosine Deaminase, EC 3.5.4.4
   Adenosine + Water + proton → Inosine + Ammonium  (cytosol)
   Genes: WP_000565565.1 or SA33_RS08910

4. Purine-Nucleoside Phosphorylase (Inosine), EC 2.4.2.1, 2.4.2.15
   Inosine + hydrogenphosphate ⇌ Hypoxanthine + alpha-D-Ribose 1-phosphate  (cytosol)
   Genes: SA33_RS25415 or SA33_RS26970 or (WP_000224864.1 or WP_001119748.1)

5. Purine-Nucleoside Phosphorylase (Deoxyinosine), EC 2.4.2.1, 2.4.2.4
   Deoxyinosine + hydrogenphosphate ⇌ 2-Deoxy-D-ribose 1-phosphate + Hypoxanthine  (cytosol)
   Genes: SA33_RS25415 or SA33_RS26970 or (WP_001119748.1 or WP_000224864.1)

6. Purine-Nucleoside Phosphorylase (Deoxyadenosine), EC 2.4.2.1
   2-deoxyadenosine + hydrogenphosphate ⇌ 2-Deoxy-D-ribose 1-phosphate + Adenine  (cytosol)
   Genes: SA33_RS25415 or SA33_RS26970 or (WP_000224864.1 or WP_001119748.1)

7. Purine-Nucleoside Phosphorylase (Deoxyguanosine), EC 2.4.2.1, 2.4.2.4
   Deoxyguanosine + hydrogenphosphate ⇌ 2-Deoxy-D-ribose 1-phosphate + Guanine  (cytosol)
   Genes: SA33_RS25415 or SA33_RS26970 or (WP_000224864.1 or WP_001119748.1)

8. Guanine Deaminase, EC 3.5.4.3
   Guanine + Water + proton → Ammonium + Xanthine  (cytosol)
   Genes: SA33_RS08910 or WP_000565565.1

9. Xanthine phosphoribosyltransferase, reversible, EC 2.4.2.22, 2.4.2.8
   Diphosphate + Xanthosine 5-phosphate ⇌ 5-Phospho-alpha-D-ribose 1-diphosphate + Xanthine  (cytosol)
   Genes: SA33_RS24455 or SA33_RS24255 or WP_001292018.1

10. Purine-Nucleoside Phosphorylase (Guanosine), EC 2.4.2.1, 2.4.2.15
   Guanosine + hydrogenphosphate ⇌ Guanine + alpha-D-Ribose 1-phosphate  (cytosol)
   Genes: SA33_RS25415 or SA33_RS26970 or (WP_000224864.1 or WP_001119748.1)

11. Purine nucleoside:orthophosphate ribosyltransferase
   Nebularine + hydrogenphosphate ⇌ Purine + alpha-D-Ribose 1-phosphate  (cytosol)
   Genes: WP_000224864.1 or WP_001119748.1

12. adenosine hydrolase, EC 3.2.2.8
   Adenosine + Water → Adenine + D-ribose  (cytosol)
   Genes: SA33_RS25805

13. allantoinase, EC 3.5.2.5
   Allantoin + Water → allantoate + proton  (cytosol)
   Genes: SA33_RS16360

14. Allantoate amidinohydrolase, EC 3.5.3.4
   allantoate + Water ⇌ (-)-Ureidoglycolate + Urea  (cytosol)
   Genes: WP_000195681.1

15. ureidoglycolate dehydrogenase, EC 1.1.1.154
   Nicotinamide adenine dinucleotide + (-)-Ureidoglycolate → proton + Nicotinamide adenine dinucleotide - reduced + Oxalureate  (cytosol)
   Genes: (SA33_RS16335 or WP_000703929.1 or WP_000104231.1) or (WP_000703929.1 or SA33_RS16335 or WP_000104231.1)

16. (S)-urdglyc[c]:nad[c]P+ oxidoreductase, EC 1.1.1.154
   Nicotinamide adenine dinucleotide phosphate + (-)-Ureidoglycolate ⇌ proton + Nicotinamide adenine dinucleotide phosphate - reduced + Oxalureate  (cytosol)
   Genes: (WP_000104231.1 or WP_000703929.1 or SA33_RS16335) or (WP_000104231.1 or SA33_RS16335 or WP_000703929.1)

17. 5-Nucleotidase (IMP), EC 3.1.3.5, 3.1.3.99
   Water + IMP → Inosine + hydrogenphosphate  (cytosol)
   Genes: SA33_RS25720 or SA33_RS16500 or SA33_RS21485

Genes: SA33_RS16310, SA33_RS16305, WP_000126601.1, WP_000459942.1, SA33_RS18615, WP_000565565.1, SA33_RS08910, SA33_RS25805, WP_000195681.1, SA33_RS16360, SA33_RS25720, SA33_RS16500, SA33_RS21485, WP_000224864.1, WP_001119748.1, SA33_RS25415, SA33_RS26970, SA33_RS16335, WP_000703929.1, WP_000104231.1, SA33_RS24455, SA33_RS24255, WP_001292018.1